A KEGG organism pathway
Organism: Rahnella aceris ZF458 (Prokaryotes > Bacteria > Enterobacteria > Rahnella) (part 1 of 2)
Derived from the reference map by orthology, which does not show that the pathway is active here.

[Reaction sequence 1]
1) L-Glutamate => L-Glutamyl-tRNA(Glu). tRNA(Glu) + L-Glutamate + ATP <=> L-Glutamyl-tRNA(Glu) + Diphosphate + AMP (R05578, EC 6.1.1.17). Catalysed by glutamyl-tRNA synthetase: gltX (JHW33_22325).
2) L-Glutamyl-tRNA(Glu) => (S)-4-Amino-5-oxopentanoate. L-Glutamyl-tRNA(Glu) + NADPH + H+ <=> (S)-4-Amino-5-oxopentanoate + tRNA(Glu) + NADP+ (R04109, EC 1.2.1.70). Catalysed by glutamyl-tRNA reductase: hemA (JHW33_05445).
3) (S)-4-Amino-5-oxopentanoate => 5-Aminolevulinate. 5-Aminolevulinate <=> (S)-4-Amino-5-oxopentanoate (R02272, EC 5.4.3.8). Catalysed by glutamate-1-semialdehyde 2,1-aminomutase: hemL (JHW33_12485).
4) 5-Aminolevulinate => Porphobilinogen. 2 5-Aminolevulinate <=> Porphobilinogen + 2 H2O (R00036, EC 4.2.1.24). Catalysed by porphobilinogen synthase: hemB (JHW33_07645).
5) Porphobilinogen => Hydroxymethylbilane. 4 Porphobilinogen + H2O <=> Hydroxymethylbilane + 4 Ammonia (R00084, EC 2.5.1.61). Catalysed by hydroxymethylbilane synthase: hemC (JHW33_15605).
6) Hydroxymethylbilane => Uroporphyrinogen III. Hydroxymethylbilane <=> Uroporphyrinogen III + H2O (R03165, EC 4.2.1.75). Catalysed by uroporphyrinogen-III synthase: hemD (JHW33_15610).
7) Uroporphyrinogen III => Coproporphyrinogen III. Uroporphyrinogen III <=> Coproporphyrinogen III + 4 CO2 (R03197, EC 4.1.1.37). Catalysed by uroporphyrinogen decarboxylase: hemE (JHW33_14965).
8) Coproporphyrinogen III => Protoporphyrinogen IX. Coproporphyrinogen III + Oxygen <=> Protoporphyrinogen IX + 2 CO2 + 2 H2O (R03220, EC 1.3.3.3). Catalysed by coproporphyrinogen III oxidase: hemF (JHW33_22160). Alternatively: Coproporphyrinogen III + 2 S-Adenosyl-L-methionine <=> Protoporphyrinogen IX + 2 CO2 + 2 L-Methionine + 2 5'-Deoxyadenosine (R06895, EC 1.3.98.3). Catalysed by oxygen-independent coproporphyrinogen III oxidase: hemN (JHW33_16345).
9) Protoporphyrinogen IX => Protoporphyrin. Protoporphyrinogen IX + 3 Quinone <=> Protoporphyrin + 3 Hydroquinone (R09489, EC 1.3.5.3). Catalysed by menaquinone-dependent protoporphyrinogen oxidase: hemG (JHW33_15115).
10) Protoporphyrin => Heme. Protoporphyrin + Fe2+ <=> Heme + 2 H+ (R00310, EC 4.98.1.1). Catalysed by protoporphyrin/coproporphyrin ferrochelatase: hemH (JHW33_10750).

[Reaction sequence 2]
1) GTP => 2,5-Diamino-6-(5-phospho-D-ribosylamino)pyrimidin-4(3H)-one. GTP + 4 H2O <=> Formate + 2,5-Diamino-6-(5-phospho-D-ribosylamino)pyrimidin-4(3H)-one + 2 Orthophosphate (R00425, EC 3.5.4.25). Catalysed by GTP cyclohydrolase II: ribA (JHW33_04175).
2) 2,5-Diamino-6-(5-phospho-D-ribosylamino)pyrimidin-4(3H)-one => 5-Amino-6-(5'-phosphoribosylamino)uracil. 2,5-Diamino-6-(5-phospho-D-ribosylamino)pyrimidin-4(3H)-one + H2O <=> 5-Amino-6-(5'-phosphoribosylamino)uracil + Ammonia (R03459, EC 3.5.4.26). Catalysed by diaminohydroxyphosphoribosylaminopyrimidine deaminase / 5-amino-6-(5-phosphoribosylamino)uracil reductase: ribD (JHW33_11095).
3) 5-Amino-6-(5'-phosphoribosylamino)uracil => 5-Amino-6-(5'-phospho-D-ribitylamino)uracil. 5-Amino-6-(5'-phospho-D-ribitylamino)uracil + NADP+ <=> 5-Amino-6-(5'-phosphoribosylamino)uracil + NADPH + H+ (R03458, EC 1.1.1.193). Catalysed by diaminohydroxyphosphoribosylaminopyrimidine deaminase / 5-amino-6-(5-phosphoribosylamino)uracil reductase: ribD.
4) 5-Amino-6-(5'-phospho-D-ribitylamino)uracil => 5-Amino-6-(1-D-ribitylamino)uracil. 5-Amino-6-(5'-phospho-D-ribitylamino)uracil + H2O <=> 5-Amino-6-(1-D-ribitylamino)uracil + Orthophosphate (R07280, EC 3.1.3.104). Catalysed by FMN hydrolase / 5-amino-6-(5-phospho-D-ribitylamino)uracil phosphatase: JHW33_24525; FMN hydrolase / 5-amino-6-(5-phospho-D-ribitylamino)uracil phosphatase: yigB (JHW33_15575).
5) New starting compound: D-Ribulose 5-phosphate => L-3,4-Dihydroxybutan-2-one 4-phosphate. D-Ribulose 5-phosphate <=> L-3,4-Dihydroxybutan-2-one 4-phosphate + Formate (R07281, EC 4.1.99.12). Catalysed by 3,4-dihydroxy 2-butanone 4-phosphate synthase: ribB (JHW33_19735).
6) 5-Amino-6-(1-D-ribitylamino)uracil + L-3,4-Dihydroxybutan-2-one 4-phosphate => 6,7-Dimethyl-8-(D-ribityl)lumazine. 5-Amino-6-(1-D-ribitylamino)uracil + L-3,4-Dihydroxybutan-2-one 4-phosphate <=> 6,7-Dimethyl-8-(D-ribityl)lumazine + 2 H2O + Orthophosphate (R04457, EC 2.5.1.78). Catalysed by 6,7-dimethyl-8-ribityllumazine synthase: ribE (JHW33_11090).
7) 6,7-Dimethyl-8-(D-ribityl)lumazine => Riboflavin. 2 6,7-Dimethyl-8-(D-ribityl)lumazine <=> Riboflavin + 5-Amino-6-(1-D-ribitylamino)uracil (R00066, EC 2.5.1.9). Catalysed by riboflavin synthase: JHW33_07905.
8) Riboflavin => FMN. ATP + Riboflavin <=> ADP + FMN (R00549, EC 2.7.1.26). Catalysed by riboflavin kinase / FMN adenylyltransferase: ribF (JHW33_13130).
9) FMN => FAD. ATP + FMN <=> Diphosphate + FAD (R00161, EC 2.7.7.2). Catalysed by riboflavin kinase / FMN adenylyltransferase: ribF.

[Reaction sequence 3]
1) Chorismate <=> Isochorismate (R01717, EC 5.4.4.2). Catalysed by menaquinone-specific isochorismate synthase: menF (JHW33_00890).
2) Isochorismate => 2-Succinyl-5-enolpyruvyl-6-hydroxy-3-cyclohexene-1-carboxylate. Isochorismate + 2-Oxoglutarate <=> 2-Succinyl-5-enolpyruvyl-6-hydroxy-3-cyclohexene-1-carboxylate + CO2 (R08165, EC 2.2.1.9). Catalysed by 2-succinyl-5-enolpyruvyl-6-hydroxy-3-cyclohexene-1-carboxylate synthase: menD (JHW33_00895).
3) 2-Succinyl-5-enolpyruvyl-6-hydroxy-3-cyclohexene-1-carboxylate => (1R,6R)-6-Hydroxy-2-succinylcyclohexa-2,4-diene-1-carboxylate. 2-Succinyl-5-enolpyruvyl-6-hydroxy-3-cyclohexene-1-carboxylate <=> (1R,6R)-6-Hydroxy-2-succinylcyclohexa-2,4-diene-1-carboxylate + Pyruvate (R08166, EC 4.2.99.20). Catalysed by 2-succinyl-6-hydroxy-2,4-cyclohexadiene-1-carboxylate synthase: menH (JHW33_00900).
4) (1R,6R)-6-Hydroxy-2-succinylcyclohexa-2,4-diene-1-carboxylate => 2-Succinylbenzoate. 2-Succinylbenzoate + H2O <=> (1R,6R)-6-Hydroxy-2-succinylcyclohexa-2,4-diene-1-carboxylate (R04031, EC 4.2.1.113). Catalysed by o-succinylbenzoate synthase: menC (JHW33_00910).
5) 2-Succinylbenzoate => 2-Succinylbenzoyl-CoA. ATP + 2-Succinylbenzoate + CoA <=> AMP + Diphosphate + 2-Succinylbenzoyl-CoA (R04030, EC 6.2.1.26). Catalysed by o-succinylbenzoate---CoA ligase: menE (JHW33_00915).
6) 2-Succinylbenzoyl-CoA => 1,4-Dihydroxy-2-naphthoyl-CoA. 2-Succinylbenzoyl-CoA <=> 1,4-Dihydroxy-2-naphthoyl-CoA + H2O (R07263, EC 4.1.3.36). Catalysed by naphthoate synthase: menB (JHW33_00905).
7) 1,4-Dihydroxy-2-naphthoyl-CoA => 1,4-Dihydroxy-2-naphthoate. 1,4-Dihydroxy-2-naphthoyl-CoA + H2O <=> 1,4-Dihydroxy-2-naphthoate + CoA (R07262, EC 3.1.2.28). Catalysed by 1,4-dihydroxy-2-naphthoyl-CoA hydrolase: JHW33_07975.
8) 1,4-Dihydroxy-2-naphthoate + all-trans-Polyprenyl diphosphate => Demethylmenaquinol. all-trans-Polyprenyl diphosphate + 1,4-Dihydroxy-2-naphthoate <=> Demethylmenaquinol + Diphosphate + CO2 (R10757, EC 2.5.1.74). Catalysed by 1,4-dihydroxy-2-naphthoate polyprenyltransferase: JHW33_15970.
9) Demethylmenaquinol => Menaquinol. Demethylmenaquinol + S-Adenosyl-L-methionine <=> Menaquinol + S-Adenosyl-L-homocysteine (R09736, EC 2.1.1.163). Catalysed by demethylmenaquinone methyltransferase / 2-methoxy-6-polyprenyl-1,4-benzoquinol methylase: ubiE (JHW33_15195).

[Reaction sequence 4]
1) Chorismate <=> 4-Hydroxybenzoate. 4-Hydroxybenzoate + Pyruvate <=> Chorismate (R01302, EC 4.1.3.40). Catalysed by chorismate lyase: ubiC (JHW33_14820).
2) 4-Hydroxybenzoate + all-trans-Polyprenyl diphosphate => 4-Hydroxy-3-polyprenylbenzoate. all-trans-Polyprenyl diphosphate + 4-Hydroxybenzoate <=> 4-Hydroxy-3-polyprenylbenzoate + Diphosphate (R05000, EC 2.5.1.39). Catalysed by 4-hydroxybenzoate polyprenyltransferase: ubiA (JHW33_14815).
3) 4-Hydroxy-3-polyprenylbenzoate => 2-Polyprenylphenol. 2-Polyprenylphenol + CO2 <=> 4-Hydroxy-3-polyprenylbenzoate (R04985, EC 4.1.1.98). Catalysed by 4-hydroxy-3-polyprenylbenzoate decarboxylase: ubiD (JHW33_15150); flavin prenyltransferase: JHW33_00685.
4) 2-Polyprenylphenol => 2-Polyprenyl-6-hydroxyphenol. 2-Polyprenylphenol + NADPH + H+ + Oxygen <=> 2-Polyprenyl-6-hydroxyphenol + NADP+ + H2O (R08768, EC 1.14.13.240). Catalysed by 2-polyprenylphenol 6-hydroxylase: ubiI (JHW33_11740).
5) 2-Polyprenyl-6-hydroxyphenol => 2-Polyprenyl-6-methoxyphenol. 2-Polyprenyl-6-hydroxyphenol + S-Adenosyl-L-methionine <=> 2-Polyprenyl-6-methoxyphenol + S-Adenosyl-L-homocysteine (R08769, EC 2.1.1.222). Catalysed by 2-polyprenyl-6-hydroxyphenyl methylase / 3-demethylubiquinone-9 3-methyltransferase: ubiG (JHW33_00955).
6) 2-Polyprenyl-6-methoxyphenol => 2-Methoxy-6-all-trans-polyprenyl-1,4-benzoquinol. 2-Polyprenyl-6-methoxyphenol + Oxygen <=> 2-Methoxy-6-all-trans-polyprenyl-1,4-benzoquinol + H2O (R12658, EC 1.14.13.-). Catalysed by 2-octaprenyl-6-methoxyphenol hydroxylase: ubiH (JHW33_11745).
7) 2-Methoxy-6-all-trans-polyprenyl-1,4-benzoquinol => 5-Methoxy-2-methyl-3-(all-trans-polyprenyl)benzene-1,4-diol. S-Adenosyl-L-methionine + 2-Methoxy-6-all-trans-polyprenyl-1,4-benzoquinol <=> S-Adenosyl-L-homocysteine + 5-Methoxy-2-methyl-3-(all-trans-polyprenyl)benzene-1,4-diol (R09737, EC 2.1.1.201). Catalysed by demethylmenaquinone methyltransferase / 2-methoxy-6-polyprenyl-1,4-benzoquinol methylase: ubiE.
8) 5-Methoxy-2-methyl-3-(all-trans-polyprenyl)benzene-1,4-diol => 3-Demethylubiquinol. 5-Methoxy-2-methyl-3-(all-trans-polyprenyl)benzene-1,4-diol + Reduced acceptor + Oxygen <=> 3-Demethylubiquinol + Acceptor + H2O (R12067, EC 1.14.99.60). Catalysed by 3-demethoxyubiquinol 3-hydroxylase: ubiF (JHW33_10170).
9) 3-Demethylubiquinol => Ubiquinol. S-Adenosyl-L-methionine + 3-Demethylubiquinol <=> S-Adenosyl-L-homocysteine + Ubiquinol (R12657, EC 2.1.1.64). Catalysed by 2-polyprenyl-6-hydroxyphenyl methylase / 3-demethylubiquinone-9 3-methyltransferase: ubiG.

[Reaction sequence 5 (genes listed for only part of it)]
1) GTP => Formamidopyrimidine nucleoside triphosphate. GTP + H2O <=> Formamidopyrimidine nucleoside triphosphate (R00428, EC 3.5.4.16). Catalysed by GTP cyclohydrolase IA: folE (JHW33_01525).
2) Formamidopyrimidine nucleoside triphosphate => 2,5-Diaminopyrimidine nucleoside triphosphate. Formamidopyrimidine nucleoside triphosphate + H2O <=> 2,5-Diaminopyrimidine nucleoside triphosphate + Formate (R05046, EC 3.5.4.16). Catalysed by GTP cyclohydrolase IA: folE.
3) 2,5-Diaminopyrimidine nucleoside triphosphate <=> 2,5-Diamino-6-(5'-triphosphoryl-3',4'-trihydroxy-2'-oxopentyl)-amino-4-oxopyrimidine (R05048, EC 3.5.4.16). Catalysed by GTP cyclohydrolase IA: folE.
4) 2,5-Diamino-6-(5'-triphosphoryl-3',4'-trihydroxy-2'-oxopentyl)-amino-4-oxopyrimidine => 7,8-Dihydroneopterin 3'-triphosphate. 7,8-Dihydroneopterin 3'-triphosphate + H2O <=> 2,5-Diamino-6-(5'-triphosphoryl-3',4'-trihydroxy-2'-oxopentyl)-amino-4-oxopyrimidine (R04639, EC 3.5.4.16). Catalysed by GTP cyclohydrolase IA: folE.
5) 7,8-Dihydroneopterin 3'-triphosphate => Dihydroneopterin phosphate. 7,8-Dihydroneopterin 3'-triphosphate + H2O <=> Dihydroneopterin phosphate + Diphosphate (R04638, EC 3.6.1.67). Catalysed by dihydroneopterin triphosphate diphosphatase: nudB (JHW33_02790).
6) Dihydroneopterin phosphate => 7,8-Dihydroneopterin. Reaction R04621. No gene is listed for this step.
Alternative to steps 5-6: 7,8-Dihydroneopterin 3'-triphosphate => 7,8-Dihydroneopterin. 7,8-Dihydroneopterin 3'-triphosphate + 3 H2O <=> 7,8-Dihydroneopterin + 3 Orthophosphate (R04620, EC 3.1.3.1). Catalysed by alkaline phosphatase: phoA (JHW33_06935).
7) 7,8-Dihydroneopterin => 6-(Hydroxymethyl)-7,8-dihydropterin. 7,8-Dihydroneopterin <=> Glycolaldehyde + 6-(Hydroxymethyl)-7,8-dihydropterin (R03504, EC 4.1.2.25). Catalysed by 7,8-dihydroneopterin aldolase/epimerase/oxygenase: folB (JHW33_19690).
8) 6-(Hydroxymethyl)-7,8-dihydropterin => 6-Hydroxymethyl-7,8-dihydropterin diphosphate. ATP + 6-(Hydroxymethyl)-7,8-dihydropterin <=> AMP + 6-Hydroxymethyl-7,8-dihydropterin diphosphate (R03503, EC 2.7.6.3). Catalysed by 2-amino-4-hydroxy-6-hydroxymethyldihydropteridine diphosphokinase: folK (JHW33_12545).
9) From the product of step 7: 6-(Hydroxymethyl)-7,8-dihydropterin => Dihydropteroate. 6-(Hydroxymethyl)-7,8-dihydropterin + 4-Aminobenzoate <=> Dihydropteroate + H2O (R03066, EC 2.5.1.15). Catalysed by dihydropteroate synthase: folP (JHW33_19045).
10) From the product of step 8: 6-Hydroxymethyl-7,8-dihydropterin diphosphate => Dihydropteroate. 6-Hydroxymethyl-7,8-dihydropterin diphosphate + 4-Aminobenzoate <=> Diphosphate + Dihydropteroate (R03067, EC 2.5.1.15). Catalysed by dihydropteroate synthase: folP.
11) Dihydropteroate => Dihydrofolate. ATP + Dihydropteroate + L-Glutamate <=> ADP + Orthophosphate + Dihydrofolate (R02237, EC 6.3.2.12, 6.3.2.17). Catalysed by dihydrofolate synthase / folylpolyglutamate synthase: folC (JHW33_00665).
12) Dihydrofolate <=> Tetrahydrofolate. Tetrahydrofolate + NAD+ <=> Dihydrofolate + NADH + H+ (R00936, EC 1.5.1.3). Catalysed by dihydrofolate reductase: folA (JHW33_13050). Alternatively: Tetrahydrofolate + NADP+ <=> Dihydrofolate + NADPH + H+ (R00939, EC 1.5.1.3). Catalysed by dihydrofolate reductase: folA.

[Reaction sequence 6 (genes listed for only part of it)]
1) Sulfur-carrier protein => Adenylyl-[sulfur-carrier protein]. Sulfur-carrier protein + ATP <=> Adenylyl-[sulfur-carrier protein] + Diphosphate (R07459, EC 2.7.7.73). Catalysed by sulfur carrier protein ThiS adenylyltransferase: JHW33_14990.
2) Adenylyl-[sulfur-carrier protein] => Thiocarboxy-[sulfur-carrier protein]. [Enzyme]-S-sulfanylcysteine + Adenylyl-[sulfur-carrier protein] + Reduced acceptor <=> AMP + Thiocarboxy-[sulfur-carrier protein] + [Enzyme]-cysteine + Acceptor (R07461, EC 2.8.1.4). Catalysed by tRNA uracil 4-sulfurtransferase: thiI (JHW33_11050).
3) New starting compound: L-Tyrosine => Iminoglycine. L-Tyrosine + S-Adenosyl-L-methionine + Reduced acceptor <=> Iminoglycine + 4-Cresol + 5'-Deoxyadenosine + L-Methionine + Acceptor (R10246, EC 4.1.99.19). Catalysed by 2-iminoacetate synthase: thiH (JHW33_15005).
4) 1-Deoxy-D-xylulose 5-phosphate + Iminoglycine + Thiocarboxy-[sulfur-carrier protein] => 2-[(2R,5Z)-2-Carboxy-4-methylthiazol-5(2H)-ylidene]ethyl phosphate. 1-Deoxy-D-xylulose 5-phosphate + Iminoglycine + Thiocarboxy-[sulfur-carrier protein] <=> 2-[(2R,5Z)-2-Carboxy-4-methylthiazol-5(2H)-ylidene]ethyl phosphate + Sulfur-carrier protein + 2 H2O (R10247, EC 2.8.1.10). Catalysed by thiazole synthase: JHW33_15000.
5) 2-[(2R,5Z)-2-Carboxy-4-methylthiazol-5(2H)-ylidene]ethyl phosphate => 2-(2-Carboxy-4-methylthiazol-5-yl)ethyl phosphate. Reaction R09977. No gene is listed for this step.
6) New starting compound: Aminoimidazole ribotide => 4-Amino-2-methyl-5-(phosphooxymethyl)pyrimidine. Aminoimidazole ribotide + S-Adenosyl-L-methionine <=> 4-Amino-2-methyl-5-(phosphooxymethyl)pyrimidine + 5'-Deoxyadenosine + L-Methionine + Formate + CO (R03472, EC 4.1.99.17). Catalysed by phosphomethylpyrimidine synthase: thiC (JHW33_14980).
7) 4-Amino-2-methyl-5-(phosphooxymethyl)pyrimidine => 4-Amino-5-hydroxymethyl-2-methylpyrimidine diphosphate. ATP + 4-Amino-2-methyl-5-(phosphooxymethyl)pyrimidine <=> ADP + 4-Amino-5-hydroxymethyl-2-methylpyrimidine diphosphate (R04509, EC 2.7.4.7). Catalysed by hydroxymethylpyrimidine/phosphomethylpyrimidine kinase: thiD (JHW33_22035).
8) 4-Amino-5-hydroxymethyl-2-methylpyrimidine diphosphate + 2-(2-Carboxy-4-methylthiazol-5-yl)ethyl phosphate => Thiamin monophosphate. 4-Amino-5-hydroxymethyl-2-methylpyrimidine diphosphate + 2-(2-Carboxy-4-methylthiazol-5-yl)ethyl phosphate <=> Thiamin monophosphate + Diphosphate + CO2 (R10712, EC 2.5.1.3). Catalysed by thiamine-phosphate pyrophosphorylase: thiE (JHW33_14985).
9) Thiamin monophosphate => Thiamin diphosphate. ATP + Thiamin monophosphate <=> ADP + Thiamin diphosphate (R00617, EC 2.7.4.16). Catalysed by thiamine-monophosphate kinase: thiL (JHW33_11080).

[Reaction sequence 7]
1) L-Glutamyl-tRNA(Glu) => (S)-4-Amino-5-oxopentanoate. Reaction R04109 (hemA), as in step 2 of reaction sequence 1.
2) (S)-4-Amino-5-oxopentanoate => 5-Aminolevulinate. Reaction R02272 (hemL), as in step 3 of reaction sequence 1.
3) 5-Aminolevulinate => Porphobilinogen. Reaction R00036 (hemB), as in step 4 of reaction sequence 1.
4) Porphobilinogen => Hydroxymethylbilane. Reaction R00084 (hemC), as in step 5 of reaction sequence 1.
5) Hydroxymethylbilane => Uroporphyrinogen III. Reaction R03165 (hemD), as in step 6 of reaction sequence 1.
6) Uroporphyrinogen III => Precorrin 2. 2 S-Adenosyl-L-methionine + Uroporphyrinogen III <=> 2 S-Adenosyl-L-homocysteine + Precorrin 2 (R03194, EC 2.1.1.107). Catalysed by uroporphyrin-III C-methyltransferase / precorrin-2 dehydrogenase / sirohydrochlorin ferrochelatase: cobA (JHW33_17980), cobA (JHW33_19975); uroporphyrin-III C-methyltransferase: cobA (JHW33_04985); uroporphyrin-III C-methyltransferase: hemX (JHW33_15615).
7) Precorrin 2 => Sirohydrochlorin. Precorrin 2 + NAD+ <=> Sirohydrochlorin + NADH + H+ (R03947, EC 1.3.1.76). Catalysed by uroporphyrin-III C-methyltransferase / precorrin-2 dehydrogenase / sirohydrochlorin ferrochelatase: cobA.
8) Sirohydrochlorin => Siroheme. Siroheme + 2 H+ <=> Fe2+ + Sirohydrochlorin (R02864, EC 4.99.1.4). Catalysed by uroporphyrin-III C-methyltransferase / precorrin-2 dehydrogenase / sirohydrochlorin ferrochelatase: cobA.

[Reaction sequence 8]
1) D-Erythrose 4-phosphate <=> 4-Phospho-D-erythronate. D-Erythrose 4-phosphate + NAD+ + H2O <=> 4-Phospho-D-erythronate + NADH + H+ (R01825, EC 1.2.1.72). Catalysed by D-erythrose 4-phosphate dehydrogenase: epd (JHW33_11845).
2) 4-Phospho-D-erythronate <=> 2-Oxo-3-hydroxy-4-phosphobutanoate. 4-Phospho-D-erythronate + NAD+ <=> 2-Oxo-3-hydroxy-4-phosphobutanoate + NADH + H+ (R04210, EC 1.1.1.290). Catalysed by erythronate-4-phosphate dehydrogenase: pdxB (JHW33_00640).
3) 2-Oxo-3-hydroxy-4-phosphobutanoate <=> O-Phospho-4-hydroxy-L-threonine. O-Phospho-4-hydroxy-L-threonine + 2-Oxoglutarate <=> 2-Oxo-3-hydroxy-4-phosphobutanoate + L-Glutamate (R05085, EC 2.6.1.52). Catalysed by phosphoserine aminotransferase: serC (JHW33_01775), JHW33_10520.
4) O-Phospho-4-hydroxy-L-threonine => 2-Amino-3-oxo-4-phosphonooxybutyrate. O-Phospho-4-hydroxy-L-threonine + NAD+ <=> 2-Amino-3-oxo-4-phosphonooxybutyrate + NADH + H+ (R05681, EC 1.1.1.262). Catalysed by 4-hydroxythreonine-4-phosphate dehydrogenase: pdxA (JHW33_13030).
5) 2-Amino-3-oxo-4-phosphonooxybutyrate => 3-Amino-2-oxopropyl phosphate. 2-Amino-3-oxo-4-phosphonooxybutyrate <=> 3-Amino-2-oxopropyl phosphate + CO2 (R07406, EC 1.1.1.262). Catalysed by 4-hydroxythreonine-4-phosphate dehydrogenase: pdxA.
6) 3-Amino-2-oxopropyl phosphate => Pyridoxine phosphate. 3-Amino-2-oxopropyl phosphate + 1-Deoxy-D-xylulose 5-phosphate <=> Pyridoxine phosphate + Orthophosphate + 2 H2O (R05838, EC 2.6.99.2). Catalysed by pyridoxine 5-phosphate synthase: pdxJ (JHW33_11370).
7) Pyridoxine phosphate => Pyridoxal phosphate. Pyridoxine phosphate + Oxygen <=> Hydrogen peroxide + Pyridoxal phosphate (R00278, EC 1.4.3.5). Catalysed by pyridoxamine 5'-phosphate oxidase: pdxH (JHW33_07805).

[Reaction sequence 9]
1) L-Glutamine => Carbamoyl phosphate. 2 ATP + L-Glutamine + HCO3- + H2O <=> 2 ADP + Orthophosphate + L-Glutamate + Carbamoyl phosphate (R00575, EC 6.3.5.5). Catalysed by carbamoyl-phosphate synthase large subunit: carB (JHW33_13085); carbamoyl-phosphate synthase small subunit: carA (JHW33_13090).
2) Carbamoyl phosphate => N-Carbamoyl-L-aspartate. Carbamoyl phosphate + L-Aspartate <=> Orthophosphate + N-Carbamoyl-L-aspartate (R01397, EC 2.1.3.2). Catalysed by aspartate carbamoyltransferase catalytic subunit: pyrB (JHW33_13810); aspartate carbamoyltransferase regulatory subunit: pyrI (JHW33_13815).
3) N-Carbamoyl-L-aspartate => (S)-Dihydroorotate. (S)-Dihydroorotate + H2O <=> N-Carbamoyl-L-aspartate (R01993, EC 3.5.2.3). Catalysed by dihydroorotase: pyrC (JHW33_09010), JHW33_14265.
4) (S)-Dihydroorotate => Orotate. (S)-Dihydroorotate + Quinone <=> Orotate + Hydroquinone (R01868, EC 1.3.5.2). Catalysed by dihydroorotate dehydrogenase: pyrD (JHW33_01935).
5) Orotate + 5-Phospho-alpha-D-ribose 1-diphosphate => Orotidine 5'-phosphate. Orotidine 5'-phosphate + Diphosphate <=> Orotate + 5-Phospho-alpha-D-ribose 1-diphosphate (R01870, EC 2.4.2.10). Catalysed by orotate phosphoribosyltransferase: pyrE (JHW33_16225).
6) Orotidine 5'-phosphate => UMP. Orotidine 5'-phosphate <=> UMP + CO2 (R00965, EC 4.1.1.23). Catalysed by orotidine-5'-phosphate decarboxylase: pyrF (JHW33_04200).

[Reaction sequence 10]
1) UMP <=> UDP. ATP + UMP <=> ADP + UDP (R00158, EC 2.7.4.22). Catalysed by uridylate kinase: pyrH (JHW33_21010).
2) UDP <=> UTP. ATP + UDP <=> ADP + UTP (R00156, EC 2.7.4.6). Catalysed by nucleoside-diphosphate kinase: ndk (JHW33_21905).
3) UTP => CTP. ATP + UTP + Ammonia <=> ADP + Orthophosphate + CTP (R00571, EC 6.3.4.2). Catalysed by CTP synthase: JHW33_02520, pyrG (JHW33_19915), JHW33_21420. Alternatively: ATP + UTP + L-Glutamine + H2O <=> ADP + Orthophosphate + CTP + L-Glutamate (R00573, EC 6.3.4.2). Catalysed by CTP synthase: JHW33_02520, pyrG, JHW33_21420.
4) CTP <=> CDP. ATP + CDP <=> ADP + CTP (R00570, EC 2.7.4.6). Catalysed by nucleoside-diphosphate kinase: ndk.

[Reaction sequence 11]
1) L-Aspartate => Iminoaspartate. L-Aspartate + Oxygen <=> Iminoaspartate + Hydrogen peroxide (R00481, EC 1.4.3.16). Catalysed by L-aspartate oxidase: nadB (JHW33_11425).
2) Iminoaspartate => Quinolinate. Quinolinate + 2 H2O + Orthophosphate <=> Iminoaspartate + Glycerone phosphate (R04292, EC 2.5.1.72). Catalysed by quinolinate synthase: nadA (JHW33_09840).
3) Quinolinate => Nicotinate D-ribonucleotide. Nicotinate D-ribonucleotide + Diphosphate + CO2 <=> Quinolinate + 5-Phospho-alpha-D-ribose 1-diphosphate (R03348, EC 2.4.2.19). Catalysed by nicotinate-nucleotide pyrophosphorylase (carboxylating): nadC (JHW33_12765).
4) Nicotinate D-ribonucleotide => Deamino-NAD+. ATP + Nicotinate D-ribonucleotide <=> Diphosphate + Deamino-NAD+ (R03005, EC 2.7.7.18). Catalysed by nicotinate-nucleotide adenylyltransferase: nadD (JHW33_10240).
5) Deamino-NAD+ => NAD+. ATP + Deamino-NAD+ + Ammonia <=> AMP + Diphosphate + NAD+ (R00189, EC 6.3.1.5). Catalysed by NAD+ synthase: nadE (JHW33_06635).

[Reaction sequence 12]
1) L-Valine <=> 3-Methyl-2-oxobutanoic acid. L-Valine + 2-Oxoglutarate <=> 3-Methyl-2-oxobutanoic acid + L-Glutamate (R01214, EC 2.6.1.42). Catalysed by branched-chain amino acid aminotransferase: JHW33_15750.
2) 3-Methyl-2-oxobutanoic acid => 2-Dehydropantoate. 5,10-Methylenetetrahydrofolate + 3-Methyl-2-oxobutanoic acid + H2O <=> Tetrahydrofolate + 2-Dehydropantoate (R01226, EC 2.1.2.11). Catalysed by 3-methyl-2-oxobutanoate hydroxymethyltransferase: panB (JHW33_12560).

This pathway is Biosynthesis of cofactors - Rahnella aceris ZF458.
KEGG pathway race01240
Class: Pathway map
